Psychrobacter_cryohalolentis_S24_bc20__testmultiplegenomes.RAST.fbamodel (TheMEMOLab/SalmonMicrobialGenomeAtlas_SMGA), a genome-scale metabolic model of Psychrobacter cryohalolentis: subsystems with one or two reactions
The model file names no subsystems; reactions are grouped by the subsystem or pathway that their identifiers have in BiGG, VMH, KEGG or MetaCyc, so a group may be only a fragment of its pathway.

- Glycerol-3-phosphate + Ubiquinone-8 → Glycerone-phosphate + Ubiquinol-8 in the cytosol_0. sn glycerol 3 phosphate ubiquinone 8 oxidoreductase (EC 1.1.5.3, 1.1.99.5), encoded by Psychrobacter_cryohalolentis_S24_bc20__testmultiplegenomes.RAST.CDS.14.
- Glycerol-3-phosphate + 2-Demethylmenaquinone 8 → Glycerone-phosphate + 2-Demethylmenaquinol 8 in the cytosol_0. anaerobic glycerol 3 phosphate dehydrogenase (EC 1.1.5.3, 1.1.99.5), encoded by Psychrobacter_cryohalolentis_S24_bc20__testmultiplegenomes.RAST.CDS.14.
Subsystem: glycerol-3-phosphate to cytochrome bo oxidase electron transfer

- H2O + PPi → 2 Phosphate + H+ in the cytosol_0. diphosphate phosphohydrolase (EC 3.6.1.1), encoded by Psychrobacter_cryohalolentis_S24_bc20__testmultiplegenomes.RAST.CDS.1200.
Subsystem: (aminomethyl)phosphonate degradation

- ATP + Acetate ⇌ ADP + Acetylphosphate in the cytosol_0. ATP:acetate phosphotransferase (EC 2.7.2.1, 2.7.2.15), encoded by Psychrobacter_cryohalolentis_S24_bc20__testmultiplegenomes.RAST.CDS.242.
- Phosphate + Acetyl-CoA ⇌ CoA + Acetylphosphate in the cytosol_0. acetyl CoA phosphate acetyltransferase (EC 2.3.1.8), encoded by Psychrobacter_cryohalolentis_S24_bc20__testmultiplegenomes.RAST.CDS.241.
Subsystem: Taurine and hypotaurine metabolism

- Sedoheptulose 1,7-bisphosphate ⇌ Glycerone-phosphate + D-Erythrose4-phosphate in the cytosol_0. Sedoheptulose 1,7-bisphosphate D-glyceraldehyde-3-phosphate-lyase (EC 4.1.2.-, 4.1.2.13), encoded by Psychrobacter_cryohalolentis_S24_bc20__testmultiplegenomes.RAST.CDS.750 or Psychrobacter_cryohalolentis_S24_bc20__testmultiplegenomes.RAST.CDS.95.
- D-fructose-6-phosphate + Glyceraldehyde3-phosphate ⇌ D-Xylulose5-phosphate + D-Erythrose4-phosphate in the cytosol_0. D Fructose 6 phosphate D glyceraldehyde 3 phosphate glycolaldehyde transferase (EC 2.2.1.1), encoded by Psychrobacter_cryohalolentis_S24_bc20__testmultiplegenomes.RAST.CDS.2003.
Subsystem: Carbon fixation in photosynthetic organisms

- NADPH + Acrylyl-CoA ⇌ NADP + Propionyl-CoA in the cytosol_0. propanoyl CoA NADP plus 2 oxidoreductase (EC 1.3.1.-, 1.3.1.84), encoded by Psychrobacter_cryohalolentis_S24_bc20__testmultiplegenomes.RAST.CDS.1934 or Psychrobacter_cryohalolentis_S24_bc20__testmultiplegenomes.RAST.CDS.18.
- FAD + Succinate + H+ → Fumarate + FADH2 in the cytosol_0. Succinate:(acceptor) oxidoreductase (EC 1.3.99.1), encoded by Psychrobacter_cryohalolentis_S24_bc20__testmultiplegenomes.RAST.CDS.113 or Psychrobacter_cryohalolentis_S24_bc20__testmultiplegenomes.RAST.CDS.112.
Subsystem: Carbon fixation pathways in prokaryotes

- O2 + H2O2 → 2 H+ + 2 O2- in the cytosol_0. Superoxide:superoxide oxidoreductase (EC 1.15.1.1), encoded by Psychrobacter_cryohalolentis_S24_bc20__testmultiplegenomes.RAST.CDS.2064 or Psychrobacter_cryohalolentis_S24_bc20__testmultiplegenomes.RAST.CDS.2417.
Subsystem: superoxide radicals degradation

- NADH + H+ + Butanal → NAD + n-Butanol in the cytosol_0. rxn02527 (EC 1.1.1.-), encoded by Psychrobacter_cryohalolentis_S24_bc20__testmultiplegenomes.RAST.CDS.1130.
- ATP + CoA + Acetoacetate → PPi + AMP + H+ + Acetoacetyl-CoA in the cytosol_0. Acetoacetate:CoA ligase (AMP-forming) (EC 6.2.1.16), encoded by (Psychrobacter_cryohalolentis_S24_bc20__testmultiplegenomes.RAST.CDS.1320 or Psychrobacter_cryohalolentis_S24_bc20__testmultiplegenomes.RAST.CDS.2335 or Psychrobacter_cryohalolentis_S24_bc20__testmultiplegenomes.RAST.CDS.2334 or Psychrobacter_cryohalolentis_S24_bc20__testmultiplegenomes.RAST.CDS.1319) and Psychrobacter_cryohalolentis_S24_bc20__testmultiplegenomes.RAST.CDS.376.
Subsystem: Butanoate metabolism

- D-fructose-1-phosphate ⇌ Glycerone-phosphate + D-Glyceraldehyde in the cytosol_0. D-Fructose 1-phosphate D-glyceraldehyde-3-phosphate-lyase (EC 4.1.2.13), encoded by Psychrobacter_cryohalolentis_S24_bc20__testmultiplegenomes.RAST.CDS.750.
- D-mannose-6-phosphate ⇌ D-Mannose1-phosphate in the cytosol_0. D-Mannose 6-phosphate 1,6-phosphomutase (EC 5.4.2.8), encoded by Psychrobacter_cryohalolentis_S24_bc20__testmultiplegenomes.RAST.CDS.126 or Psychrobacter_cryohalolentis_S24_bc20__testmultiplegenomes.RAST.CDS.637.
Subsystem: Fructose and mannose metabolism

- ADP [cytosol_0] + Phosphate [cytosol_0] + 4 H+ [extracellular_0] ⇌ H2O [cytosol_0] + ATP [cytosol_0] + 3 H+ [cytosol_0]. F1 ATPase (EC 3.6.3.14, 7.1.2.2), encoded by Psychrobacter_cryohalolentis_S24_bc20__testmultiplegenomes.RAST.CDS.2529 or Psychrobacter_cryohalolentis_S24_bc20__testmultiplegenomes.RAST.CDS.2530 or (Psychrobacter_cryohalolentis_S24_bc20__testmultiplegenomes.RAST.CDS.2526 and Psychrobacter_cryohalolentis_S24_bc20__testmultiplegenomes.RAST.CDS.2532 and Psychrobacter_cryohalolentis_S24_bc20__testmultiplegenomes.RAST.CDS.2524 and Psychrobacter_cryohalolentis_S24_bc20__testmultiplegenomes.RAST.CDS.2527 and Psychrobacter_cryohalolentis_S24_bc20__testmultiplegenomes.RAST.CDS.2525 and Psychrobacter_cryohalolentis_S24_bc20__testmultiplegenomes.RAST.CDS.2528) or Psychrobacter_cryohalolentis_S24_bc20__testmultiplegenomes.RAST.CDS.2531.
Subsystem: ATP biosynthesis

- NADH + H+ + Ubiquinone-8 → NAD + Ubiquinol-8 in the cytosol_0. dihydronicotinamide adenine dinucleotide coenzyme Q reductase (EC 1.6.5.2, 1.6.5.3, 1.6.5.9), encoded by Psychrobacter_cryohalolentis_S24_bc20__testmultiplegenomes.RAST.CDS.90 or Psychrobacter_cryohalolentis_S24_bc20__testmultiplegenomes.RAST.CDS.19 or Psychrobacter_cryohalolentis_S24_bc20__testmultiplegenomes.RAST.CDS.1129.
- Succinate + Ubiquinone-8 → Fumarate + Ubiquinol-8 in the cytosol_0. fumarate reductase complex ie FRD involved in anaerobic respiration repressed in aerobic respiration (EC 1.3.5.1, 1.3.99.1), encoded by (Psychrobacter_cryohalolentis_S24_bc20__testmultiplegenomes.RAST.CDS.112 and Psychrobacter_cryohalolentis_S24_bc20__testmultiplegenomes.RAST.CDS.113) or Psychrobacter_cryohalolentis_S24_bc20__testmultiplegenomes.RAST.CDS.115 or Psychrobacter_cryohalolentis_S24_bc20__testmultiplegenomes.RAST.CDS.114.
Subsystem: aerobic respiration I (cytochrome c)

- 3-phosphoadenylylsulfate + trdrd → Adenosine 3-5-bisphosphate + H+ + Sulfite + trdox in the cytosol_0. adenosine 3 5 bisphosphate sulfite oxidized thioredoxin oxidoreductase 3 phosphoadenosine 5 phosphosulfate forming (EC 1.8.4.8), encoded by Psychrobacter_cryohalolentis_S24_bc20__testmultiplegenomes.RAST.CDS.1521 or Psychrobacter_cryohalolentis_S24_bc20__testmultiplegenomes.RAST.CDS.2482.
- 3 NADPH + 3 H+ + Sulfite → 3 H2O + 3 NADP + H2S in the cytosol_0. hydrogen-sulfide:NADP+ oxidoreductase (EC 1.8.1.2, 1.8.2.2), encoded by Psychrobacter_cryohalolentis_S24_bc20__testmultiplegenomes.RAST.CDS.1519.
Subsystem: Sulfur metabolism

- H2O + Formyl-methanofurans + 2 Oxidizedferredoxin ⇌ CO2 + H+ + Methanofurans + 2 Reducedferredoxin in the cytosol_0. rxn46184_c0 (EC 1.2.7.12), encoded by Psychrobacter_cryohalolentis_S24_bc20__testmultiplegenomes.RAST.CDS.2405.
Subsystem: methanogenesis from H2 and CO2

- H2O + Isochorismate → Pyruvate + 2,3-Dihydroxy-2,3-dihydrobenzoate in the cytosol_0. Isochorismate pyruvate-hydrolase (EC 3.3.2.1), encoded by Psychrobacter_cryohalolentis_S24_bc20__testmultiplegenomes.RAST.CDS.2410 or Psychrobacter_cryohalolentis_S24_bc20__testmultiplegenomes.RAST.CDS.53.
Subsystem: Biosynthesis of siderophore group nonribosomal peptides

- UTP + Glucose-1-phosphate → PPi + UDP-glucose in the cytosol_0. UTP:alpha-D-glucose-1-phosphate uridylyltransferase (EC 2.7.7.9), encoded by Psychrobacter_cryohalolentis_S24_bc20__testmultiplegenomes.RAST.CDS.123.
- H2O + 2 NAD + UDP-glucose ⇌ 2 NADH + 3 H+ + UDPglucuronate in the cytosol_0. UDP glucose NAD plus 6 oxidoreductase (EC 1.1.1.22), encoded by Psychrobacter_cryohalolentis_S24_bc20__testmultiplegenomes.RAST.CDS.125.
Subsystem: Pentose and glucuronate interconversions

- D-Arabinose5-phosphate ⇌ D-Ribulose5-phosphate in the cytosol_0. D arabinose 5 phosphate aldose ketose isomerase (EC 5.3.1.13), encoded by Psychrobacter_cryohalolentis_S24_bc20__testmultiplegenomes.RAST.CDS.1620.
Subsystem: superpathway of (Kdo)2-lipid A biosynthesis

- H2O + Inositol 1-phosphate → Phosphate + L-Inositol in the cytosol_0. 1D myo Inositol 1 phosphate phosphohydrolase (EC 3.1.3.25), encoded by Psychrobacter_cryohalolentis_S24_bc20__testmultiplegenomes.RAST.CDS.271.
- H2O + Inositol 4-phosphate → Phosphate + L-Inositol in the cytosol_0. 1D myo Inositol 4 phosphate phosphohydrolase (EC 3.1.3.25), encoded by Psychrobacter_cryohalolentis_S24_bc20__testmultiplegenomes.RAST.CDS.271.
Subsystem: Inositol phosphate metabolism

- H2O + Lauroyl-CoA → CoA + H+ + ddca in the cytosol_0. lauroyl CoA hydrolase (EC 3.1.2.2), encoded by Psychrobacter_cryohalolentis_S24_bc20__testmultiplegenomes.RAST.CDS.2475.
Subsystem: sporopollenin precursors biosynthesis

- L-Glutamate + L-3-Cyanoalanine ⇌ H2O + gamma-Glutamyl-beta-cyanoalanine in the cytosol_0. (5-Glutamyl)-peptide:amino-acid 5-glutamyltransferase (EC 2.3.2.2), encoded by Psychrobacter_cryohalolentis_S24_bc20__testmultiplegenomes.RAST.CDS.1347.
Subsystem: Cyanoamino acid metabolism

- Pyruvate + L-Aspartate4-semialdehyde → 2 H2O + H+ + Dihydrodipicolinate in the cytosol_0. L Aspartate 4 semialdehyde hydro lyase adding pyruvate and cyclizing (EC 4.2.1.52), encoded by Psychrobacter_cryohalolentis_S24_bc20__testmultiplegenomes.RAST.CDS.167.
Subsystem: L-lysine biosynthesis I

- Muconolactone ⇌ H+ + cis,cis-Muconate in the cytosol_0. 2,5-Dihydro-5-oxofuran-2-acetate lyase (decyclizing) (EC 5.5.1.1), encoded by Psychrobacter_cryohalolentis_S24_bc20__testmultiplegenomes.RAST.CDS.1051 or Psychrobacter_cryohalolentis_S24_bc20__testmultiplegenomes.RAST.CDS.1400.
- Muconolactone ⇌ 3-oxoadipate-enol-lactone in the cytosol_0. 5 oxo 2 5 dihydrofuran 2 acetate delta3 delat2 isomerase (EC 5.3.3.4), encoded by Psychrobacter_cryohalolentis_S24_bc20__testmultiplegenomes.RAST.CDS.1050 or Psychrobacter_cryohalolentis_S24_bc20__testmultiplegenomes.RAST.CDS.1399.
Subsystem: catechol degradation to beta-ketoadipate

- Glycerol-3-phosphate + strcoa → CoA + 1-octadecanoyl-sn-glycerol 3-phosphate in the cytosol_0. acyl CoA sn glycerol 3 phosphate 1 O acyltransferase (EC 2.3.1.15), encoded by Psychrobacter_cryohalolentis_S24_bc20__testmultiplegenomes.RAST.CDS.151.
Subsystem: superpathway of phospholipid biosynthesis I (bacteria)

- 5-Carboxymethyl-2-hydroxymuconate ⇌ 5-Carboxy-2-oxohept-3-enedioate in the cytosol_0. 5 Carboxymethyl 2 hydroxymuconate delta2 delta4 2 oxo delta3 isomerase (EC 5.3.3.10), encoded by Psychrobacter_cryohalolentis_S24_bc20__testmultiplegenomes.RAST.CDS.153.
- H+ + Fumarate + Acetoacetate ⇌ H2O + Fumarylacetoacetate in the cytosol_0. 4 fumarylacetoacetate fumarylhydrolase (EC 3.7.1.2), encoded by Psychrobacter_cryohalolentis_S24_bc20__testmultiplegenomes.RAST.CDS.1701 or Psychrobacter_cryohalolentis_S24_bc20__testmultiplegenomes.RAST.CDS.366.
Subsystem: Tyrosine metabolism

- ATP + Lipoate → PPi + Lipoyl-AMP in the cytosol_0. ATP:lipoate adenylyltransferase (EC 2.7.7.63), encoded by Psychrobacter_cryohalolentis_S24_bc20__testmultiplegenomes.RAST.CDS.206.
- ATP + (R)-Lipoic acid → PPi + Lipoyl-AMP in the cytosol_0. ATP:lipoate adenylyltransferase (EC 2.7.7.63), encoded by Psychrobacter_cryohalolentis_S24_bc20__testmultiplegenomes.RAST.CDS.206.
Subsystem: Lipoic acid metabolism

- H2O + Trehalose 6-phosphate → Phosphate + TRHL in the cytosol_0. Trehalose-6-phosphate phosphohydrolase (EC 3.1.3.12), encoded by Psychrobacter_cryohalolentis_S24_bc20__testmultiplegenomes.RAST.CDS.1959.
Subsystem: Starch and sucrose metabolism

- UDP-glucose ⇌ UDP-galactose in the cytosol_0. UDPglucose 4-epimerase (EC 5.1.3.2), encoded by Psychrobacter_cryohalolentis_S24_bc20__testmultiplegenomes.RAST.CDS.122.
Subsystem: Galactose metabolism

- Isopentenyldiphosphate + Farnesyldiphosphate → PPi + H+ + trans,trans,cis-Geranylgeranyl diphosphate in the cytosol_0. Farnesyl diphosphate Isopentenyl diphosphate farnesyl cistransferase (EC 2.5.1.-), encoded by Psychrobacter_cryohalolentis_S24_bc20__testmultiplegenomes.RAST.CDS.1855 or Psychrobacter_cryohalolentis_S24_bc20__testmultiplegenomes.RAST.CDS.1856.
Subsystem: rubber biosynthesis

- NADP + S-(Hydroxymethyl)glutathione ⇌ NADPH + H+ + S-Formylglutathione in the cytosol_0. S-(hydroxymethyl)glutathione:NADP+ oxidoreductase (EC 1.1.1.284), encoded by Psychrobacter_cryohalolentis_S24_bc20__testmultiplegenomes.RAST.CDS.2106.
Subsystem: formaldehyde oxidation II (glutathione-dependent)

- 3-Hydroxy-3-(4-methylpent-3-en-1-yl)glutaryl-CoA ⇌ Acetate + 7-Methyl-3-oxo-6-octenoyl-CoA in the cytosol_0. 3 hydroxy 3 4 methylpent 3 en 1 ylglutaryl CoA acetate lyase 7 methyl 3 oxooct 6 enoyl CoA forming (EC 4.1.3.26, 4.1.3.4), encoded by Psychrobacter_cryohalolentis_S24_bc20__testmultiplegenomes.RAST.CDS.380.
Subsystem: Geraniol degradation

- S-Adenosyl-L-methionine + UroporphyrinogenIII ⇌ S-Adenosyl-homocysteine + H+ + Precorrin 1 in the cytosol_0. S-adenosyl-L-methionine:uroporphyrinogen-III C-methyltransferase (EC 2.1.1.107), encoded by Psychrobacter_cryohalolentis_S24_bc20__testmultiplegenomes.RAST.CDS.1522 or Psychrobacter_cryohalolentis_S24_bc20__testmultiplegenomes.RAST.CDS.1457.
- S-Adenosyl-L-methionine + Precorrin 1 ⇌ S-Adenosyl-homocysteine + Precorrin 2 in the cytosol_0. S-adenosyl-L-methionine:precorrin-1 C-methyltransferase (EC 2.1.1.107), encoded by Psychrobacter_cryohalolentis_S24_bc20__testmultiplegenomes.RAST.CDS.1457 or Psychrobacter_cryohalolentis_S24_bc20__testmultiplegenomes.RAST.CDS.1522.
Subsystem: adenosylcobalamin biosynthesis II (aerobic)

- L-Alanine ⇌ D-Alanine in the cytosol_0. alanine racemase (EC 5.1.1.1), encoded by Psychrobacter_cryohalolentis_S24_bc20__testmultiplegenomes.RAST.CDS.1587.
- ATP + 2 D-Alanine → ADP + Phosphate + H+ + Ala-Ala in the cytosol_0. D-AlanineD-Alanine ligase (ADP-forming) (EC 6.3.2.4), encoded by Psychrobacter_cryohalolentis_S24_bc20__testmultiplegenomes.RAST.CDS.2205.
Subsystem: D-Alanine metabolism

- H2O + strcoa → CoA + H+ + ocdca in the cytosol_0. Stearoyl CoA hydrolase (EC 3.1.2.2), encoded by Psychrobacter_cryohalolentis_S24_bc20__testmultiplegenomes.RAST.CDS.2475.
Subsystem: Biosynthesis of unsaturated fatty acids

- 2-Amino-3-carboxymuconate semialdehyde → H2O + Quinolinate in the cytosol_0. rxn02989, encoded by unknown gene.
Subsystem: Tryptophan metabolism

- NADP + Hg ⇌ NADPH + H+ + Hg2+ in the cytosol_0. Hg:NADP+ oxidoreductase (EC 1.16.1.1), encoded by Psychrobacter_cryohalolentis_S24_bc20__testmultiplegenomes.RAST.CDS.1004.
Subsystem: phenylmercury acetate degradation

- ATP + CoA + ocdca → PPi + AMP + H+ + strcoa in the cytosol_0. acyl coenzyme A ligase (EC 6.2.1.3), encoded by Psychrobacter_cryohalolentis_S24_bc20__testmultiplegenomes.RAST.CDS.1320 or Psychrobacter_cryohalolentis_S24_bc20__testmultiplegenomes.RAST.CDS.2334 or Psychrobacter_cryohalolentis_S24_bc20__testmultiplegenomes.RAST.CDS.2335 or Psychrobacter_cryohalolentis_S24_bc20__testmultiplegenomes.RAST.CDS.1319.
- ATP + CoA + Myristic acid → PPi + AMP + H+ + Myristoyl-CoA in the cytosol_0. acyl coenzyme A ligase (EC 6.2.1.3), encoded by Psychrobacter_cryohalolentis_S24_bc20__testmultiplegenomes.RAST.CDS.1319 or Psychrobacter_cryohalolentis_S24_bc20__testmultiplegenomes.RAST.CDS.2334 or Psychrobacter_cryohalolentis_S24_bc20__testmultiplegenomes.RAST.CDS.2335 or Psychrobacter_cryohalolentis_S24_bc20__testmultiplegenomes.RAST.CDS.1320.
Subsystem: long-chain fatty acid activation

- FADH2 + Methacrylyl-CoA → FAD + H+ + Isobutyryl-CoA in the cytosol_0. isobutyryl CoA dehydrogenase (EC 1.3.8.-), encoded by Psychrobacter_cryohalolentis_S24_bc20__testmultiplegenomes.RAST.CDS.1647.
Subsystem: L-valine degradation I

- UDP-glucose + D-glucose-6-phosphate ⇌ UDP + Trehalose 6-phosphate in the cytosol_0. UDPglucose:D-glucose-6-phosphate 1-alpha-D-glucosyltransferase (EC 2.4.1.15), encoded by Psychrobacter_cryohalolentis_S24_bc20__testmultiplegenomes.RAST.CDS.1958 or Psychrobacter_cryohalolentis_S24_bc20__testmultiplegenomes.RAST.CDS.1957.
Subsystem: trehalose biosynthesis I

- H2O + 4-Nitrophenyl phosphate → Phosphate + PNP in the cytosol_0. 4-Nitrophenyl phosphate phosphohydrolase (EC 3.1.3.1, 3.1.3.2, 3.1.3.41), encoded by Psychrobacter_cryohalolentis_S24_bc20__testmultiplegenomes.RAST.CDS.2629.
Subsystem: Aminobenzoate degradation

- S-Dihydroorotate + Ubiquinone-8 → Orotate + Ubiquinol-8 in the cytosol_0. S dihydroorotate quinone oxidoreductase (EC 1.3.3.1, 1.3.5.2), encoded by Psychrobacter_cryohalolentis_S24_bc20__testmultiplegenomes.RAST.CDS.1220.
Subsystem: superpathway of histidine, purine, and pyrimidine biosynthesis

- ATP + Decanoate + ACP → PPi + AMP + H+ + Decanoyl-ACP in the cytosol_0. acyl-[acyl-carrier-protein] synthetase  (n-C10:0) (EC 6.2.1.20), encoded by Psychrobacter_cryohalolentis_S24_bc20__testmultiplegenomes.RAST.CDS.583.
Subsystem: 9-decynoate biosynthesis

- Pyruvate + H+ → CO2 + Acetaldehyde in the cytosol_0. pyruvate carboxy lyase acetaldehyde forming (EC 4.1.1.1), encoded by Psychrobacter_cryohalolentis_S24_bc20__testmultiplegenomes.RAST.CDS.990.
Subsystem: pyruvate fermentation to ethanol II

- ATP + CoA + Propionate → PPi + AMP + H+ + Propionyl-CoA in the cytosol_0. Propanoate:CoA ligase (AMP-forming) (EC 6.2.1.1, 6.2.1.17), encoded by Psychrobacter_cryohalolentis_S24_bc20__testmultiplegenomes.RAST.CDS.1649.
Subsystem: beta-alanine biosynthesis II

- H+ + L-2-Amino-acetoacetate → CO2 + Aminoacetone in the cytosol_0. L-2-amino-3-oxobutanoate decarboxylation (spontaneous), encoded by Psychrobacter_cryohalolentis_S24_bc20__testmultiplegenomes.RAST.CDS.2452.
Subsystem: aminopropanol phosphate biosynthesis II

- 2 H+ + 4-Amino-2-methyl-5-diphosphomethylpyrimidine + (2R,5Z)-4-methyl-5-[2-(phosphonatooxy)ethylidene]-2,5-dihydro-1,3-thiazole-2-carboxylate → CO2 + PPi + Thiamine phosphate in the cytosol_0. thiamin phosphate synthase (EC 2.5.1.3), encoded by Psychrobacter_cryohalolentis_S24_bc20__testmultiplegenomes.RAST.CDS.746.
Subsystem: thiamine diphosphate biosynthesis I (E. coli)

- 2 H2O + H+ + (2R,5Z)-4-methyl-5-[2-(phosphonatooxy)ethylidene]-2,5-dihydro-1,3-thiazole-2-carboxylate + C-terminal Gly-Gly residue → 1-deoxy-D-xylulose5-phosphate + Iminoglycine + C-terminal Gly-NH-CH(2)-C(O)SH residue in the cytosol_0. thiazole synthase (EC 2.8.1.10), encoded by Psychrobacter_cryohalolentis_S24_bc20__testmultiplegenomes.RAST.CDS.273.
Subsystem: thiazole biosynthesis II (aerobic bacteria)

- H+ + Molybdopterin + Mo-molybdopterin ⇌ H2O + bis(molybdenum cofactor) in the cytosol_0. rxn41683_c0, encoded by Psychrobacter_cryohalolentis_S24_bc20__testmultiplegenomes.RAST.CDS.781.
- 2 GTP + bis(molybdenum cofactor) ⇌ 2 PPi + bis(guanylyl molybdopterin) cofactor in the cytosol_0. rxn44539_c0 (EC 2.7.7.77), encoded by Psychrobacter_cryohalolentis_S24_bc20__testmultiplegenomes.RAST.CDS.781.
Subsystem: bis(guanylyl molybdenum cofactor) biosynthesis

- H2O2 + 2-Oxo-6-aminocaproate → H2O + CO2 + 5-Aminopentanoate in the cytosol_0. RXN-8243, encoded by unknown gene.
Subsystem: L-lysine degradation VII

- CTP + Mo-molybdopterin ⇌ PPi + MCD in the cytosol_0. molybdenum cofactor cytidylyltransferase (EC 2.7.7.76), encoded by Psychrobacter_cryohalolentis_S24_bc20__testmultiplegenomes.RAST.CDS.1960.
Subsystem: cytidylyl molybdenum cofactor biosynthesis

- L-Lysine + 8-Amino-7-oxononanoate ⇌ 7-8-Diaminononanoate + Allysine in the cytosol_0. L-lysine:8-amino-7-oxononanoate aminotransferase (EC 2.6.1.105), encoded by Psychrobacter_cryohalolentis_S24_bc20__testmultiplegenomes.RAST.CDS.399.
Subsystem: biotin biosynthesis II

- GTP + Mo-molybdopterin ⇌ PPi + MGD in the cytosol_0. MobA (EC 2.7.7.77), encoded by Psychrobacter_cryohalolentis_S24_bc20__testmultiplegenomes.RAST.CDS.781.
Subsystem: guanylyl molybdenum cofactor biosynthesis

- NAD + CoA + Pyruvate → NADH + CO2 + Acetyl-CoA in the cytosol_0. pyruvate:NAD+ 2-oxidoreductase (CoA-acetylating) (EC 1.2.1.-, 1.2.1.M10, 1.2.4.1), encoded by Psychrobacter_cryohalolentis_S24_bc20__testmultiplegenomes.RAST.CDS.842 or Psychrobacter_cryohalolentis_S24_bc20__testmultiplegenomes.RAST.CDS.1167 or Psychrobacter_cryohalolentis_S24_bc20__testmultiplegenomes.RAST.CDS.1168.
Subsystem: pyruvate fermentation to acetate and lactate I

- H+ [extracellular_0] + Arsenite [cytosol_0] ⇌ H+ [cytosol_0] + Arsenite [extracellular_0]. arsenite:proton antiport, encoded by Psychrobacter_cryohalolentis_S24_bc20__testmultiplegenomes.RAST.CDS.1590.
Subsystem: arsenic detoxification (yeast)

- H2O + 1-Hydroxy-2-methyl-2-butenyl 4-diphosphate + Oxidized-flavodoxins ⇌ 2 H+ + 2-C-methyl-D-erythritol2-4-cyclodiphosphate + Reduced-flavodoxins in the cytosol_0. rxn43581_c0 (EC 1.17.7.3), encoded by Psychrobacter_cryohalolentis_S24_bc20__testmultiplegenomes.RAST.CDS.717.
Subsystem: methylerythritol phosphate pathway I

- Octanoyl-ACP + Gcv-H ⇌ H+ + ACP + N(6)-octanoyl-L-lysine residue in the cytosol_0. octanoyl:GcvH transferase (EC 2.3.1.181), encoded by Psychrobacter_cryohalolentis_S24_bc20__testmultiplegenomes.RAST.CDS.1201.
Subsystem: lipoate biosynthesis and incorporation III (Bacillus)

- H+ + 2 Fe2+ + NAD → NADH + 2 fe3 in the cytosol_0. Fe2 plus NAD plus oxidoreductase (EC 1.16.1.7), encoded by unknown gene.
Subsystem: iron reduction and absorption

- ADP-L-glycero-D-manno-heptose + kdo2-lipid a + 3 H+ → heptosyl-kdo2-lipidA + ADP in the cytosol_0. heptosyltransferase I (LPS core synthesis) (EC 2.4.-.-), encoded by unknown gene.
- heptosyl-kdo2-lipidA + ADP-L-glycero-D-manno-heptose → ADP + heptosyl-heptosyl-kdo2-lipidA in the cytosol_0. heptosyltransferase II (LPS core synthesis) (EC 2.-.-.-), encoded by unknown gene.
Subsystem: Lipid A-core biosynthesis (E. coli K-12)